kievitone detoxification in Escherichia coli str. K-12 substr. MG1655
Subsystem of results_no_weight_file (opencobra/cobratoolbox), a genome-scale metabolic model of Escherichia coli str. K-12 substr. MG1655. It holds 3 reactions.
The model file names no subsystems; reactions are grouped by the subsystem or pathway that their identifiers have in BiGG, VMH, KEGG or MetaCyc, so a group may be only a fragment of its pathway.

1. Kievitone-hydrate hydro-lyase (R03622)
   Kievitone hydrate <=> H2O + Kievitone  (cytosol)

2. Kievitone-hydrate hydro-lyase (R03622_e)
   Kievitone hydrate <=> H2O + Kievitone  (extracellular space)

3. Kievitone-hydrate hydro-lyase (R03622_p)
   Kievitone hydrate <=> H2O + Kievitone  (periplasm)